A KEGG organism pathway
Organism: Carnobacterium antarcticum (Prokaryotes > Bacteria > Bacilli > Carnobacterium)
Projected from a reference pathway through KEGG orthologs, so not all of it need apply to this organism.

Reaction sequence 1
(1) beta-D-Glucose 6-phosphate <=> D-Glucono-1,5-lactone 6-phosphate. beta-D-Glucose 6-phosphate + NADP+ <=> D-Glucono-1,5-lactone 6-phosphate + NADPH + H+ (R02736, EC 1.1.1.363, 1.1.1.49). Catalysed by glucose-6-phosphate 1-dehydrogenase: NY10_699. Alternatively: beta-D-Glucose 6-phosphate + NAD+ <=> D-Glucono-1,5-lactone 6-phosphate + NADH + H+ (R10907, EC 1.1.1.363). Catalysed by glucose-6-phosphate 1-dehydrogenase: NY10_699.
(2) D-Glucono-1,5-lactone 6-phosphate <=> 6-Phospho-D-gluconate. D-Glucono-1,5-lactone 6-phosphate + H2O <=> 6-Phospho-D-gluconate (R02035, EC 3.1.1.31). Catalysed by 6-phosphogluconolactonase: NY10_1109.
(3) 6-Phospho-D-gluconate <=> D-Ribulose 5-phosphate. 6-Phospho-D-gluconate + NADP+ <=> D-Ribulose 5-phosphate + CO2 + NADPH + H+ (R01528, EC 1.1.1.44). Catalysed by 6-phosphogluconate dehydrogenase: NY10_1967, NY10_2368. Alternatively: 6-Phospho-D-gluconate + NAD+ <=> D-Ribulose 5-phosphate + CO2 + NADH + H+ (R10221, EC 1.1.1.343). Catalysed by 6-phosphogluconate dehydrogenase: NY10_1967, NY10_2368.
(4) D-Ribulose 5-phosphate <=> D-Xylulose 5-phosphate (R01529, EC 5.1.3.1). Catalysed by ribulose-phosphate 3-epimerase: NY10_1533, NY10_327, NY10_892.
(5) From the product of step 3: D-Ribulose 5-phosphate <=> D-Ribose 5-phosphate. D-Ribose 5-phosphate <=> D-Ribulose 5-phosphate (R01056, EC 5.3.1.6). Catalysed by ribose 5-phosphate isomerase A: NY10_1286; ribose 5-phosphate isomerase B: NY10_891.
(6) D-Ribose 5-phosphate + D-Xylulose 5-phosphate <=> Sedoheptulose 7-phosphate + D-Glyceraldehyde 3-phosphate. Sedoheptulose 7-phosphate + D-Glyceraldehyde 3-phosphate <=> D-Ribose 5-phosphate + D-Xylulose 5-phosphate (R01641, EC 2.2.1.1). Catalysed by transketolase: NY10_520.
(7) Sedoheptulose 7-phosphate + D-Glyceraldehyde 3-phosphate <=> D-Erythrose 4-phosphate + D-Fructose 6-phosphate (R08575, EC 2.2.1.2). Catalysed by transaldolase: NY10_895.
(8) D-Erythrose 4-phosphate + D-Xylulose 5-phosphate <=> D-Fructose 6-phosphate + D-Glyceraldehyde 3-phosphate. D-Fructose 6-phosphate + D-Glyceraldehyde 3-phosphate <=> D-Erythrose 4-phosphate + D-Xylulose 5-phosphate (R01067, EC 2.2.1.1). Catalysed by transketolase: NY10_520.
(9) D-Fructose 6-phosphate <=> alpha-D-Glucose 6-phosphate. alpha-D-Glucose 6-phosphate <=> D-Fructose 6-phosphate (R13199, EC 5.3.1.9). Catalysed by glucose-6-phosphate isomerase: NY10_2269.
(10) alpha-D-Glucose 6-phosphate <=> beta-D-Glucose 6-phosphate (R02739, EC 5.3.1.9). Catalysed by glucose-6-phosphate isomerase: NY10_2269.

Reaction sequence 2
(1) Acetyl-CoA <=> Acetyl phosphate. Acetyl-CoA + Orthophosphate <=> CoA + Acetyl phosphate (R00230, EC 2.3.1.8). Catalysed by phosphate acetyltransferase: NY10_1314.
(2) Acetyl phosphate <=> Acetate. ATP + Acetate <=> ADP + Acetyl phosphate (R00315, EC 2.7.2.1). Catalysed by acetate kinase: NY10_225.

Reaction sequence 3 (genes listed for only part of it)
(1) CO2 + D-Ribulose 1,5-bisphosphate <=> 3-Phospho-D-glycerate. Reaction R00024. No gene is listed for this step.
(2) 3-Phospho-D-glycerate <=> 3-Phospho-D-glyceroyl phosphate. ATP + 3-Phospho-D-glycerate <=> ADP + 3-Phospho-D-glyceroyl phosphate (R01512, EC 2.7.2.3). Catalysed by phosphoglycerate kinase: NY10_2167.
(3) 3-Phospho-D-glyceroyl phosphate <=> D-Glyceraldehyde 3-phosphate. D-Glyceraldehyde 3-phosphate + Orthophosphate + NAD+ <=> 3-Phospho-D-glyceroyl phosphate + NADH + H+ (R01061, EC 1.2.1.12). Catalysed by glyceraldehyde 3-phosphate dehydrogenase (phosphorylating): NY10_1595, NY10_2166.
(4) D-Glyceraldehyde 3-phosphate <=> Glycerone phosphate (R01015, EC 5.3.1.1). Catalysed by triosephosphate isomerase (TIM): NY10_2168.
(5) D-Glyceraldehyde 3-phosphate + Glycerone phosphate <=> D-Fructose 1,6-bisphosphate. D-Fructose 1,6-bisphosphate <=> Glycerone phosphate + D-Glyceraldehyde 3-phosphate (R01068, EC 4.1.2.13). Catalysed by fructose-bisphosphate aldolase, class I: NY10_2249.
(6) D-Fructose 1,6-bisphosphate <=> D-Fructose 6-phosphate. D-Fructose 1,6-bisphosphate + H2O <=> D-Fructose 6-phosphate + Orthophosphate (R00762, EC 3.1.3.11). Catalysed by fructose-1,6-bisphosphatase III: NY10_2181.
(7) D-Fructose 6-phosphate + D-Glyceraldehyde 3-phosphate <=> D-Erythrose 4-phosphate + D-Xylulose 5-phosphate. Reaction R01067 (NY10_520), as in step 8 of reaction sequence 1.
(8) D-Erythrose 4-phosphate + Glycerone phosphate <=> Sedoheptulose 1,7-bisphosphate. Sedoheptulose 1,7-bisphosphate <=> Glycerone phosphate + D-Erythrose 4-phosphate (R01829, EC 4.1.2.13). Catalysed by fructose-bisphosphate aldolase, class I: NY10_2249.
(9) From the product of step 7: D-Erythrose 4-phosphate + D-Fructose 6-phosphate <=> Sedoheptulose 7-phosphate + D-Glyceraldehyde 3-phosphate. Reaction R08575 (NY10_895), as in step 7 of reaction sequence 1.
(10) From the product of step 8: Sedoheptulose 1,7-bisphosphate <=> Sedoheptulose 7-phosphate. Reaction R01845. No gene is listed for this step.
(11) Sedoheptulose 7-phosphate + D-Glyceraldehyde 3-phosphate <=> D-Ribose 5-phosphate + D-Xylulose 5-phosphate. Reaction R01641 (NY10_520), as in step 6 of reaction sequence 1.
(12) D-Ribose 5-phosphate <=> D-Ribulose 5-phosphate. Reaction R01056 (NY10_1286, NY10_891), as in step 5 of reaction sequence 1.
(13) From the product of step 11: D-Xylulose 5-phosphate <=> D-Ribulose 5-phosphate. Reaction R01529 (NY10_1533, NY10_327, NY10_892), as in step 4 of reaction sequence 1.
(14) D-Ribulose 5-phosphate <=> D-Ribulose 1,5-bisphosphate. Reaction R01523. No gene is listed for this step.

Further reactions
Acetyl-CoA <=> Malonyl-CoA. ATP + Acetyl-CoA + HCO3- <=> ADP + Orthophosphate + Malonyl-CoA (R00742, EC 6.4.1.2). Catalysed by acetyl-CoA carboxylase, biotin carboxylase subunit: NY10_479; acetyl-CoA carboxylase carboxyl transferase subunit alpha: NY10_481; acetyl-CoA carboxylase carboxyl transferase subunit beta: NY10_480; acetyl-CoA carboxylase biotin carboxyl carrier protein: NY10_477.
Acetoacetyl-CoA <=> Acetyl-CoA. 2 Acetyl-CoA <=> CoA + Acetoacetyl-CoA (R00238, EC 2.3.1.9). Catalysed by acetyl-CoA C-acetyltransferase: NY10_1375, NY10_1486.
Catechol <=> 2-Hydroxymuconate semialdehyde. Catechol + Oxygen <=> 2-Hydroxymuconate semialdehyde (R00816, EC 1.13.11.2). Catalysed by catechol 2,3-dioxygenase: NY10_1097.
2-Hydroxymuconate <=> gamma-Oxalocrotonate (R03966, EC 5.3.2.6). Catalysed by 4-oxalocrotonate tautomerase: NY10_1991.
2-Hydroxy-2,4-pentadienoate <=> 4-Hydroxy-2-oxopentanoate. 2-Hydroxy-2,4-pentadienoate + H2O <=> 4-Hydroxy-2-oxopentanoate (R02601, EC 4.2.1.80). Catalysed by 2-keto-4-pentenoate hydratase: NY10_794.
Acetaldehyde <=> Acetyl-CoA. Acetaldehyde + CoA + NAD+ <=> Acetyl-CoA + NADH + H+ (R00228, EC 1.2.1.10). Catalysed by acetaldehyde dehydrogenase / alcohol dehydrogenase: NY10_2402.
4-Methylcatechol <=> 2-Hydroxy-5-methyl-cis,cis-muconic semialdehyde. 4-Methylcatechol + Oxygen <=> 2-Hydroxy-5-methyl-cis,cis-muconic semialdehyde (R05295, EC 1.13.11.2). Catalysed by catechol 2,3-dioxygenase: NY10_1097.
2-Hydroxy-5-methyl-cis,cis-muconate <=> 2-Oxo-5-methyl-cis-muconate (R05389, EC 5.3.2.6). Catalysed by 4-oxalocrotonate tautomerase: NY10_1991.
Pyruvate <=> Phosphoenolpyruvate. ATP + Pyruvate + Orthophosphate <=> AMP + Phosphoenolpyruvate + Diphosphate (R00206, EC 2.7.9.1). Catalysed by pyruvate, orthophosphate dikinase: NY10_1492.
Pyruvate <=> Oxaloacetate. ATP + Pyruvate + HCO3- <=> ADP + Orthophosphate + Oxaloacetate (R00344, EC 6.4.1.1). Catalysed by pyruvate carboxylase: NY10_272.
2-Oxoglutarate <=> L-Glutamate. L-Glutamate + NADP+ + H2O <=> 2-Oxoglutarate + Ammonia + NADPH + H+ (R00248, EC 1.4.1.4). Catalysed by glutamate dehydrogenase (NADP+): NY10_261.
5-Oxopentanoate <=> Glutarate. 5-Oxopentanoate + NAD+ + H2O <=> Glutarate + NADH + H+ (R02401, EC 1.2.1.20). Catalysed by succinate-semialdehyde dehydrogenase / glutarate-semialdehyde dehydrogenase: NY10_1683.
Glutaryl-CoA <=> Crotonoyl-CoA. Glutaryl-CoA + Electron-transferring flavoprotein <=> Crotonoyl-CoA + Reduced electron-transferring flavoprotein + CO2 (R02488, EC 1.3.8.6). Catalysed by glutaryl-CoA dehydrogenase: NY10_1488.
Glycine <=> L-Serine. 5,10-Methylenetetrahydrofolate + Glycine + H2O <=> Tetrahydrofolate + L-Serine (R00945, EC 2.1.2.1). Catalysed by glycine hydroxymethyltransferase: NY10_1087.
D-Glycerate <=> 2-Phospho-D-glycerate. D-Glycerate + ATP <=> 2-Phospho-D-glycerate + ADP (R08572, EC 2.7.1.165). Catalysed by glycerate 2-kinase: NY10_2083.
2-Phospho-D-glycerate <=> Phosphoenolpyruvate. 2-Phospho-D-glycerate <=> Phosphoenolpyruvate + H2O (R00658, EC 4.2.1.11). Catalysed by enolase 1/2/3: NY10_2170.
(3S)-3-Hydroxyadipyl-CoA <=> 3-Oxoadipyl-CoA. (3S)-3-Hydroxyadipyl-CoA + NAD+ <=> 3-Oxoadipyl-CoA + NADH + H+ (R06941, EC 1.1.1.157). Catalysed by 3-hydroxybutyryl-CoA dehydrogenase: NY10_1484.
Formate + Tetrahydrofolate <=> 10-Formyltetrahydrofolate. Tetrahydrofolate + Formate + ATP <=> ADP + Orthophosphate + 10-Formyltetrahydrofolate (R00943, EC 6.3.4.3). Catalysed by formate--tetrahydrofolate ligase: NY10_664.
10-Formyltetrahydrofolate <=> 5,10-Methenyltetrahydrofolate. 5,10-Methenyltetrahydrofolate + H2O <=> 10-Formyltetrahydrofolate + H+ (R01655, EC 3.5.4.9). Catalysed by methylenetetrahydrofolate dehydrogenase (NADP+) / methenyltetrahydrofolate cyclohydrolase: NY10_2359.
5,10-Methenyltetrahydrofolate <=> 5,10-Methylenetetrahydrofolate. 5,10-Methylenetetrahydrofolate + NADP+ <=> 5,10-Methenyltetrahydrofolate + NADPH (R01220, EC 1.5.1.5). Catalysed by methylenetetrahydrofolate dehydrogenase (NADP+) / methenyltetrahydrofolate cyclohydrolase: NY10_2359.
L-Aspartate <=> 4-Phospho-L-aspartate. ATP + L-Aspartate <=> ADP + 4-Phospho-L-aspartate (R00480, EC 2.7.2.4). Catalysed by aspartate kinase: NY10_1122.
4-Phospho-L-aspartate <=> L-Aspartate 4-semialdehyde. L-Aspartate 4-semialdehyde + Orthophosphate + NADP+ <=> 4-Phospho-L-aspartate + NADPH + H+ (R02291, EC 1.2.1.11). Catalysed by aspartate-semialdehyde dehydrogenase: NY10_288.
Ascorbate <=> L-Ascorbate 6-phosphate. Protein N(pi)-phospho-L-histidine + Ascorbate <=> Protein histidine + L-Ascorbate 6-phosphate (R07671, EC 2.7.1.194). Catalysed by ascorbate PTS system EIIA or EIIAB component: NY10_898; ascorbate PTS system EIIB component: NY10_897; ascorbate PTS system EIIC component: NY10_896.
L-Ribulose 5-phosphate <=> D-Xylulose 5-phosphate (R05850, EC 5.1.3.4). Catalysed by L-ribulose-5-phosphate 4-epimerase: NY10_1503.
2-Dehydro-3-deoxy-D-gluconate <=> 2-Dehydro-3-deoxy-6-phospho-D-gluconate. ATP + 2-Dehydro-3-deoxy-D-gluconate <=> ADP + 2-Dehydro-3-deoxy-6-phospho-D-gluconate (R01541, EC 2.7.1.45). Catalysed by 2-dehydro-3-deoxygluconokinase: NY10_1512.
D-Fructose 6-phosphate <=> D-Fructose 1,6-bisphosphate. ATP + D-Fructose 6-phosphate <=> ADP + D-Fructose 1,6-bisphosphate (R00756, EC 2.7.1.11). Catalysed by 6-phosphofructokinase 1: NY10_2085, NY10_360.
Oxaloacetate <=> Phosphoenolpyruvate. ATP + Oxaloacetate <=> ADP + Phosphoenolpyruvate + CO2 (R00341, EC 4.1.1.49). Catalysed by phosphoenolpyruvate carboxykinase (ATP): NY10_728.
Pyruvate <=> Phosphoenolpyruvate. ATP + Pyruvate <=> ADP + Phosphoenolpyruvate (R00200, EC 2.7.1.40). Catalysed by pyruvate kinase: NY10_361.
Pyruvate <=> Acetyl-CoA. Pyruvate + CoA + NAD+ <=> Acetyl-CoA + CO2 + NADH + H+ (R00209, EC 1.2.1.104). Catalysed by pyruvate dehydrogenase E1 component subunit alpha: NY10_1478, NY10_262; pyruvate dehydrogenase E1 component subunit beta: NY10_1477, NY10_263; dihydrolipoyl dehydrogenase: NY10_1475, NY10_265, NY10_767; pyruvate dehydrogenase E2 component (dihydrolipoyllysine-residue acetyltransferase): NY10_1476, NY10_264.
Pyruvate <=> Acetyl-CoA. Acetyl-CoA + Formate <=> CoA + Pyruvate (R00212, EC 2.3.1.54). Catalysed by formate C-acetyltransferase: NY10_637.
Succinate semialdehyde <=> Succinate. Succinate semialdehyde + NAD+ + H2O <=> Succinate + NADH + H+ (R00713, EC 1.2.1.16). Catalysed by succinate-semialdehyde dehydrogenase / glutarate-semialdehyde dehydrogenase: NY10_1683.
Succinate semialdehyde <=> Succinate. Succinate semialdehyde + NADP+ + H2O <=> Succinate + NADPH + H+ (R00714, EC 1.2.1.16, 1.2.1.79). Catalysed by succinate-semialdehyde dehydrogenase / glutarate-semialdehyde dehydrogenase: NY10_1683.
(S)-3-Hydroxybutanoyl-CoA <=> Acetoacetyl-CoA. (S)-3-Hydroxybutanoyl-CoA + NADP+ <=> Acetoacetyl-CoA + NADPH + H+ (R01976, EC 1.1.1.157). Catalysed by 3-hydroxybutyryl-CoA dehydrogenase: NY10_1484.
2-Oxoglutarate <=> Succinyl-CoA. 2-Oxoglutarate + CoA + NAD+ <=> Succinyl-CoA + CO2 + NADH + H+ (R08549, EC 1.2.1.105). Catalysed by dihydrolipoyl dehydrogenase: NY10_1475, NY10_265, NY10_767.
3-Phospho-D-glycerate <=> 3-Phosphonooxypyruvate. 3-Phospho-D-glycerate + NAD+ <=> 3-Phosphonooxypyruvate + NADH + H+ (R01513, EC 1.1.1.95). Catalysed by D-3-phosphoglycerate dehydrogenase / 2-oxoglutarate reductase: NY10_2174.
Glycerone phosphate <=> Methylglyoxal. Glycerone phosphate <=> Methylglyoxal + Orthophosphate (R01016, EC 4.2.3.3). Catalysed by methylglyoxal synthase: NY10_1961.
D-Ribose 5-phosphate <=> 5-Phospho-alpha-D-ribose 1-diphosphate. ATP + D-Ribose 5-phosphate <=> AMP + 5-Phospho-alpha-D-ribose 1-diphosphate (R01049, EC 2.7.6.1). Catalysed by ribose-phosphate pyrophosphokinase: NY10_1854.
Glutaconyl-1-CoA <=> Crotonoyl-CoA. Glutaconyl-1-CoA <=> Crotonoyl-CoA + CO2 (R03028, EC 1.3.8.6, 7.2.4.5). Catalysed by carboxybiotin decarboxylase: NY10_724; glutaconyl-CoA/methylmalonyl-CoA decarboxylase subunit gamma: NY10_725; glutaconyl-CoA/methylmalonyl-CoA decarboxylase subunit delta: NY10_726.
D-Lysine <=> 6-Amino-2-oxohexanoate. D-Lysine + 2-Oxo acid <=> 6-Amino-2-oxohexanoate + D-Amino acid (R02851, EC 2.6.1.21). Catalysed by D-alanine transaminase: NY10_2420.
L-Serine <=> O-Acetyl-L-serine. L-Serine + Acetyl-CoA <=> O-Acetyl-L-serine + CoA (R00586, EC 2.3.1.30). Catalysed by serine O-acetyltransferase: NY10_1709.
Hydrogen sulfide + O-Acetyl-L-serine <=> Acetate + L-Cysteine. O-Acetyl-L-serine + Hydrogen sulfide <=> L-Cysteine + Acetate (R00897, EC 2.5.1.47). Catalysed by cysteine synthase: NY10_1407, NY10_1885.
L-Serine <=> 5,10-Methylenetetrahydromethanopterin. L-Serine + 5,6,7,8-Tetrahydromethanopterin <=> 5,10-Methylenetetrahydromethanopterin + Glycine + H2O (R09099, EC 2.1.2.1). Catalysed by glycine hydroxymethyltransferase: NY10_1087.
2-Phospho-D-glycerate <=> 3-Phospho-D-glycerate (R01518, EC 5.4.2.11, 5.4.2.12). Catalysed by 2,3-bisphosphoglycerate-dependent phosphoglycerate mutase: NY10_1255; 2,3-bisphosphoglycerate-independent phosphoglycerate mutase: NY10_2169.
alpha-D-Glucose 6-phosphate <=> beta-D-Fructose 6-phosphate (R02740, EC 5.3.1.9). Catalysed by glucose-6-phosphate isomerase: NY10_2269.
2,3-Dihydroxytoluene <=> 2-Hydroxy-6-keto-2,4-heptadienoate. 2,3-Dihydroxytoluene + Oxygen <=> 2-Hydroxy-6-keto-2,4-heptadienoate (R04089, EC 1.13.11.2). Catalysed by catechol 2,3-dioxygenase: NY10_1097.
S-(Hydroxymethyl)glutathione <=> S-Formylglutathione. S-(Hydroxymethyl)glutathione + NAD+ <=> S-Formylglutathione + NADH + H+ (R06983, EC 1.1.1.284). Catalysed by S-(hydroxymethyl)glutathione dehydrogenase / alcohol dehydrogenase: NY10_1567.
S-Formylglutathione <=> Formate. S-Formylglutathione + H2O <=> Formate + Glutathione (R00527, EC 3.1.2.12). Catalysed by S-formylglutathione hydrolase: NY10_1566.
D-Gluconic acid <=> 6-Phospho-D-gluconate. ATP + D-Gluconic acid <=> ADP + 6-Phospho-D-gluconate (R01737, EC 2.7.1.12). Catalysed by gluconokinase: NY10_1717.
L-Aspartate 4-semialdehyde <=> (2S,4S)-4-Hydroxy-2,3,4,5-tetrahydrodipicolinate. L-Aspartate 4-semialdehyde + Pyruvate <=> (2S,4S)-4-Hydroxy-2,3,4,5-tetrahydrodipicolinate + H2O (R10147, EC 4.3.3.7). Catalysed by 4-hydroxy-tetrahydrodipicolinate synthase: NY10_289.
(S)-Allantoin <=> Allantoate. (S)-Allantoin + H2O <=> Allantoate (R02425, EC 3.5.2.5). Catalysed by allantoinase: NY10_814.
Ammonia <=> L-Glutamine. ATP + L-Glutamate + Ammonia <=> ADP + Orthophosphate + L-Glutamine (R00253, EC 6.3.1.2). Catalysed by glutamine synthetase: NY10_677.
(S)-Ureidoglycolate <=> Oxalureate. (S)-Ureidoglycolate + NAD+ <=> Oxalureate + NADH + H+ (R02935, EC 1.1.1.350). Catalysed by ureidoglycolate dehydrogenase (NAD+): NY10_1796, NY10_821.
(S)-Ureidoglycolate <=> Oxalureate. (S)-Ureidoglycolate + NADP+ <=> Oxalureate + NADPH + H+ (R02936, EC 1.1.1.154). Catalysed by ureidoglycolate dehydrogenase (NAD+): NY10_1796, NY10_821.
Allantoate <=> (S)-Ureidoglycine. Allantoate + H2O <=> (S)-Ureidoglycine + Ammonia + CO2 (R02423, EC 3.5.3.9). Catalysed by allantoate deiminase: NY10_1545, NY10_824.
(S)-Ureidoglycine <=> (S)-Ureidoglycolate. (S)-Ureidoglycine + H2O <=> (S)-Ureidoglycolate + Ammonia (R05554, EC 3.5.3.26). Catalysed by (S)-ureidoglycine aminohydrolase: NY10_822.
Acrylic acid <=> Acrylamide. Acrylic acid + Ammonia <=> Acrylamide + H2O (R05551, EC 3.5.1.4). Catalysed by amidase: NY10_1836.
3'-Phosphoadenylyl sulfate <=> Adenylyl sulfate. 3'-Phosphoadenylyl sulfate + H2O <=> Adenylyl sulfate + Orthophosphate (R00508, EC 3.1.3.7). Catalysed by bifunctional oligoribonuclease and PAP phosphatase NrnA: NY10_2407.
Thiosulfate <=> Sulfite. Thiosulfate + Cyanide ion <=> Sulfite + Thiocyanate (R01931, EC 2.8.1.1). Catalysed by thiosulfate/3-mercaptopyruvate sulfurtransferase: NY10_1551.
Carbamoyl phosphate <=> Ammonia + CO2. ATP + Ammonia + HCO3- <=> ADP + Carbamoyl phosphate + H2O (R00150, EC 2.7.2.2). Catalysed by carbamate kinase: NY10_818, NY10_830.
D-Glucose 1-phosphate <=> UDP-glucose. UTP + D-Glucose 1-phosphate <=> Diphosphate + UDP-glucose (R00289, EC 2.7.7.9). Catalysed by UTP--glucose-1-phosphate uridylyltransferase: NY10_2154, NY10_936.
(R)-Lactate <=> Pyruvate. (R)-Lactate + NAD+ <=> Pyruvate + NADH + H+ (R00704, EC 1.1.1.28). Catalysed by D-lactate dehydrogenase: NY10_841.
Ethanol <=> Acetaldehyde. Ethanol + NAD+ <=> Acetaldehyde + NADH + H+ (R00754, EC 1.1.1.1). Catalysed by S-(hydroxymethyl)glutathione dehydrogenase / alcohol dehydrogenase: NY10_1567; acetaldehyde dehydrogenase / alcohol dehydrogenase: NY10_2402.
D-Fructose 1-phosphate <=> Glycerone phosphate. D-Fructose 1-phosphate <=> Glycerone phosphate + D-Glyceraldehyde (R02568, EC 4.1.2.13). Catalysed by fructose-bisphosphate aldolase, class I: NY10_2249.
alpha-D-Glucose <=> beta-D-Glucose (R01602, EC 5.1.3.3). Catalysed by aldose 1-epimerase: NY10_1246, NY10_2089.
beta-D-Glucose <=> D-Glucono-1,5-lactone. beta-D-Glucose + NAD+ <=> D-Glucono-1,5-lactone + NADH + H+ (R01520, EC 1.1.1.47). Catalysed by glucose 1-dehydrogenase: NY10_2048.
beta-D-Glucose <=> D-Glucono-1,5-lactone. beta-D-Glucose + NADP+ <=> D-Glucono-1,5-lactone + NADPH + H+ (R01521, EC 1.1.1.47). Catalysed by glucose 1-dehydrogenase: NY10_2048.
beta-D-Glucose <=> beta-D-Glucose 6-phosphate. ATP + beta-D-Glucose <=> ADP + beta-D-Glucose 6-phosphate (R01600, EC 2.7.1.2). Catalysed by glucokinase: NY10_685.
alpha-D-Glucose <=> alpha-D-Glucose 6-phosphate. ATP + alpha-D-Glucose <=> ADP + alpha-D-Glucose 6-phosphate (R01786, EC 2.7.1.2). Catalysed by glucokinase: NY10_685.
D-Glucose 1-phosphate <=> alpha-D-Glucose 6-phosphate (R00959, EC 5.4.2.2). Catalysed by phosphoglucomutase: NY10_2157.
Butanal <=> Butanoyl-CoA. Butanal + CoA + NAD+ <=> Butanoyl-CoA + NADH + H+ (R01172, EC 1.2.1.10). Catalysed by acetaldehyde dehydrogenase / alcohol dehydrogenase: NY10_2402.
Butanoyl-CoA <=> Crotonoyl-CoA. Butanoyl-CoA + NAD+ <=> Crotonoyl-CoA + NADH + H+ (R01171, EC 1.3.1.44). Catalysed by enoyl-[acyl-carrier protein] reductase / trans-2-enoyl-CoA reductase (NAD+): NY10_1787.
2-Deoxy-5-keto-D-gluconic acid 6-phosphate <=> Glycerone phosphate. 2-Deoxy-5-keto-D-gluconic acid 6-phosphate <=> 3-Oxopropanoate + Glycerone phosphate (R05378, EC 4.1.2.29). Catalysed by 6-phospho-5-dehydro-2-deoxy-D-gluconate aldolase: NY10_2000.
Benzoyl phosphate <=> Benzoate. Benzoyl phosphate + H2O <=> Benzoate + Orthophosphate (R01421, EC 3.6.1.7). Catalysed by acylphosphatase: NY10_2372.
L-Homoserine <=> O-Phospho-L-homoserine. ATP + L-Homoserine <=> ADP + O-Phospho-L-homoserine (R01771, EC 2.7.1.39). Catalysed by homoserine kinase: NY10_74.
O-Phospho-L-homoserine <=> L-Threonine. O-Phospho-L-homoserine + H2O <=> L-Threonine + Orthophosphate (R01466, EC 4.2.3.1). Catalysed by threonine synthase: NY10_73.
L-Homoserine <=> L-Aspartate 4-semialdehyde. L-Homoserine + NAD+ <=> L-Aspartate 4-semialdehyde + NADH + H+ (R01773, EC 1.1.1.3). Catalysed by homoserine dehydrogenase: NY10_72.
L-Homoserine <=> L-Aspartate 4-semialdehyde. L-Homoserine + NADP+ <=> L-Aspartate 4-semialdehyde + NADPH + H+ (R01775, EC 1.1.1.3). Catalysed by homoserine dehydrogenase: NY10_72.
(S)-Lactate <=> Pyruvate. (S)-Lactate + NAD+ <=> Pyruvate + NADH + H+ (R00703, EC 1.1.1.27). Catalysed by L-lactate dehydrogenase: NY10_1858, NY10_266.
N-Succinyl-LL-2,6-diaminoheptanedioate <=> LL-2,6-Diaminoheptanedioate. N-Succinyl-LL-2,6-diaminoheptanedioate + H2O <=> Succinate + LL-2,6-Diaminoheptanedioate (R02734, EC 3.5.1.18). Catalysed by succinyl-diaminopimelate desuccinylase: NY10_1857, NY10_2023.
meso-2,6-Diaminoheptanedioate <=> L-Lysine. meso-2,6-Diaminoheptanedioate <=> L-Lysine + CO2 (R00451, EC 4.1.1.20). Catalysed by diaminopimelate decarboxylase: NY10_367.
Oxamate + Carbamoyl phosphate <=> Oxalureate. Carbamoyl phosphate + Oxamate <=> Orthophosphate + Oxalureate (R02937, EC 2.1.3.5). Catalysed by oxamate carbamoyltransferase subunit AllF: NY10_820.
D-Fructose <=> D-Fructose 1-phosphate. Protein N(pi)-phospho-L-histidine + D-Fructose <=> Protein histidine + D-Fructose 1-phosphate (R03232, EC 2.7.1.202). Catalysed by fructose PTS system EIIBC or EIIC component: NY10_490.
D-Allose 6-phosphate <=> D-Allulose 6-phosphate (R09030, EC 5.3.1.6). Catalysed by ribose 5-phosphate isomerase B: NY10_891.
O-Phospho-L-serine <=> 3-Phosphonooxypyruvate. O-Phospho-L-serine + 2-Oxoglutarate <=> 3-Phosphonooxypyruvate + L-Glutamate (R04173, EC 2.6.1.52). Catalysed by phosphoserine aminotransferase: NY10_2173.
2,3,4,5-Tetrahydrodipicolinate <=> (2S,4S)-4-Hydroxy-2,3,4,5-tetrahydrodipicolinate. 2,3,4,5-Tetrahydrodipicolinate + NAD+ + H2O <=> (2S,4S)-4-Hydroxy-2,3,4,5-tetrahydrodipicolinate + NADH + H+ (R04198, EC 1.17.1.8). Catalysed by 4-hydroxy-tetrahydrodipicolinate reductase: NY10_385.
2,3,4,5-Tetrahydrodipicolinate <=> (2S,4S)-4-Hydroxy-2,3,4,5-tetrahydrodipicolinate. 2,3,4,5-Tetrahydrodipicolinate + NADP+ + H2O <=> (2S,4S)-4-Hydroxy-2,3,4,5-tetrahydrodipicolinate + NADPH + H+ (R04199, EC 1.17.1.8). Catalysed by 4-hydroxy-tetrahydrodipicolinate reductase: NY10_385.
3-Sulfocatechol <=> 2-Hydroxymuconate. 3-Sulfocatechol + Oxygen + H2O <=> 2-Hydroxymuconate + Sulfite (R07795, EC 1.13.11.2). Catalysed by catechol 2,3-dioxygenase: NY10_1097.
Chloroacetic acid <=> Glycolate. Chloroacetic acid + H2O <=> Glycolate + Hydrochloric acid (R05287, EC 3.8.1.2). Catalysed by 2-haloacid dehalogenase: NY10_2061.
trans-3-Chloro-2-propene-1-ol <=> trans-3-Chloroallyl aldehyde. trans-3-Chloro-2-propene-1-ol + NAD+ <=> trans-3-Chloroallyl aldehyde + NADH + H+ (R05233, EC 1.1.1.1). Catalysed by S-(hydroxymethyl)glutathione dehydrogenase / alcohol dehydrogenase: NY10_1567; acetaldehyde dehydrogenase / alcohol dehydrogenase: NY10_2402.
cis-3-Chloro-2-propene-1-ol <=> cis-3-Chloroallyl aldehyde. cis-3-Chloro-2-propene-1-ol + NAD+ <=> cis-3-Chloroallyl aldehyde + NADH + H+ (R05234, EC 1.1.1.1). Catalysed by S-(hydroxymethyl)glutathione dehydrogenase / alcohol dehydrogenase: NY10_1567; acetaldehyde dehydrogenase / alcohol dehydrogenase: NY10_2402.
3-Vinylcatechol <=> 2-Hydroxy-6-oxoocta-2,4,7-trienoate. 3-Vinylcatechol + Oxygen <=> 2-Hydroxy-6-oxoocta-2,4,7-trienoate (R05404, EC 1.13.11.2). Catalysed by catechol 2,3-dioxygenase: NY10_1097.
4-Chlorocatechol <=> 5-Chloro-2-hydroxymuconic semialdehyde. 4-Chlorocatechol + Oxygen <=> 5-Chloro-2-hydroxymuconic semialdehyde (R05406, EC 1.13.11.2). Catalysed by catechol 2,3-dioxygenase: NY10_1097.
1-Hydroxymethylnaphthalene <=> 1-Naphthaldehyde. 1-Hydroxymethylnaphthalene + NAD+ <=> 1-Naphthaldehyde + NADH + H+ (R06917, EC 1.1.1.1). Catalysed by S-(hydroxymethyl)glutathione dehydrogenase / alcohol dehydrogenase: NY10_1567; acetaldehyde dehydrogenase / alcohol dehydrogenase: NY10_2402.
(2-Naphthyl)methanol <=> 2-Naphthaldehyde. (2-Naphthyl)methanol + NAD+ <=> 2-Naphthaldehyde + NADH + H+ (R06927, EC 1.1.1.1). Catalysed by S-(hydroxymethyl)glutathione dehydrogenase / alcohol dehydrogenase: NY10_1567; acetaldehyde dehydrogenase / alcohol dehydrogenase: NY10_2402.
2-Phenylacetamide <=> Phenylacetic acid. 2-Phenylacetamide + H2O <=> Phenylacetic acid + Ammonia (R02540, EC 3.5.1.4). Catalysed by amidase: NY10_1836.
Benzamide <=> Benzoate. Benzamide + H2O <=> Benzoate + Ammonia (R05590, EC 3.5.1.4). Catalysed by amidase: NY10_1836.
scyllo-Inositol <=> 2,4,6/3,5-Pentahydroxycyclohexanone. scyllo-Inositol + NADP+ <=> 2,4,6/3,5-Pentahydroxycyclohexanone + NADPH + H+ (R09954, EC 1.1.1.-). Catalysed by scyllo-inositol 2-dehydrogenase (NADP+): NY10_1600.

This pathway is Microbial metabolism in diverse environments - Carnobacterium antarcticum.
KEGG pathway carc01120
Class: Pathway map

Modules complete in this genome
Pentose phosphate pathway (Pentose phosphate cycle) (M00004)
Pentose phosphate pathway, oxidative phase, glucose-6P => ribulose-5P (M00006)
Pentose phosphate pathway, non-oxidative phase, fructose-6P => ribose-5P (M00007)
Phosphate acetyltransferase-acetate kinase pathway, acetyl-CoA => acetate (M00579)

Related pathways
Glycolysis / Gluconeogenesis; Citrate cycle (TCA cycle); Pentose phosphate pathway; Fructose and mannose metabolism; Ascorbate and aldarate metabolism; Purine metabolism; Glycine, serine and threonine metabolism; Lysine biosynthesis; Lysine degradation; Tyrosine metabolism; Phenylalanine metabolism; Chlorocyclohexane and chlorobenzene degradation; Benzoate degradation; Inositol phosphate metabolism; Pyruvate metabolism; Dioxin degradation; Xylene degradation; Chloroalkane and chloroalkene degradation; Naphthalene degradation; Aminobenzoate degradation; Glyoxylate and dicarboxylate metabolism; Styrene degradation; Methane metabolism; Carbon fixation by Calvin cycle; Other carbon fixation pathways; Vitamin B6 metabolism; Nicotinate and nicotinamide metabolism; Nitrogen metabolism; Sulfur metabolism
